One subsystem of Lactobacillus mucosae strain WCC8 (Tjmoutinho/Lactobacillus), a genome-scale metabolic model of Limosilactobacillus mucosae: 5 reactions and 11 genes.
The model file names no subsystems; reactions are grouped by the subsystem or pathway that their identifiers have in BiGG, VMH, KEGG or MetaCyc, so a group may be only a fragment of its pathway.

reaction | equation | compartment | EC | gene rule | PMID
glycerol:NAD+ 2-oxidoreductase | NAD + Glycerol <=> NADH + H+ + Glycerone | cytosol | 1.1.1.6 | (97478_._20_._peg_._1032 or 97478_._20_._peg_._1833) or (97478_._20_._peg_._1032 or 97478_._20_._peg_._1833) | -
ATP:glycerol 3-phosphotransferase | ATP + Glycerol <=> ADP + H+ + Glycerol-3-phosphate | cytosol | 2.7.1.30 | 97478_._20_._peg_._585 | -
Glycerol:NAD+ oxidoreductase | NAD + Glycerol <=> NADH + H+ + D-Glyceraldehyde | cytosol | 1.1.1.-, 1.1.1.1, 1.1.1.21 | 97478_._20_._peg_._1158 or 97478_._20_._peg_._1515 or 97478_._20_._peg_._347 or 97478_._20_._peg_._449 or 97478_._20_._peg_._844 | -
propane-1,3-diol:NAD+ 1-oxidoreductase | NAD + 1,3-Propanediol <=> NADH + H+ + 3-Hydroxypropanal | cytosol | 1.1.1.202 | (97478_._20_._peg_._954 or 97478_._20_._peg_._955) or (97478_._20_._peg_._954 or 97478_._20_._peg_._955) | -
Digalactosyl-diacylglycerol galactohydrolase | H2O + DGDG <=> Galactose + MGDG | cytosol | 3.2.1.22 | 97478_._20_._peg_._911 | -

Subsystem: Glycerolipid metabolism